Recon3_3 (opencobra/COBRA.papers): Fatty acid oxidation (part 5 of 6)
Organism: Homo sapiens
758 reactions and 83 genes.
The model file names no subsystems; reactions are grouped by the subsystem or pathway that their identifiers have in BiGG, VMH, KEGG or MetaCyc, so a group may be only a fragment of its pathway.

505. Fatty Acid Beta Oxidation (C14:2->C12:2), Peroxisomal
   NAD+ + CoA + Oxygen + H2O + 5,8-Tetradecadienoyl Coenzyme A => H+ + NADH + Acetyl Coenzyme A + Hydrogen Peroxide + 3,6-Dodecadienoyl Coenzyme A  (peroxisome)
   Genes: ACOX1 and EHHADH and HSD17B4 and ACAA1
   Evidence: PMID 20558530
   Note: peroxisomal beta oxidation reaction

506. Isomerization (C12:2), Peroxisomal
   3,6-Dodecadienoyl Coenzyme A => 2,6-Dodecadienoyl Coenzyme A  (peroxisome)
   Genes: EHHADH or ECI2
   Evidence: PMID 2303409, 10419495
   Note: delta3-cis->delta 2-trans isomerase

507. Fatty Acid Beta Oxidation (C12:2->C10:1), Peroxisomal
   NAD+ + CoA + H2O + 2,6-Dodecadienoyl Coenzyme A => H+ + NADH + Acetyl Coenzyme A + 4-Decenoyl Coenzyme A  (peroxisome)
   Genes: EHHADH and HSD17B4 and ACAA1
   Evidence: PMID 20558530
   Note: peroxisomal beta oxidation

508. Fatty Acid Beta Oxidation (C22:6->C22:7), Mitochondrial
   FAD + Cervonyl Coenzyme A => FADH2 + 2,4,7,10,13,16,19-Docosaheptenoyl Coenzyme A  (mitochondrion)
   Genes: ACADVL
   Note: acyl coA dehydrogenase

509. Fatty Acid Beta Oxidation (C22:7->C22:6), Mitochondrial
   H+ + NADPH + 2,4,7,10,13,16,19-Docosaheptenoyl Coenzyme A => NADP+ + 3,7,10,13,16,19-Docosahexenoyl Coenzyme A  (mitochondrion)
   Genes: DECR1
   Evidence: PMID 7818482
   Note: 2,4-dienoyl coA reductase

510. Isomerization (C22:6), Mitochondrial
   3,7,10,13,16,19-Docosahexenoyl Coenzyme A => 2,7,10,13,16,19-Docosahexenoyl Coenzyme A  (mitochondrion)
   Genes: ECI1
   Note: cis-delta3->trans-delta2 isomerase

511. Fatty Acid Beta Oxidation (C22:6->C20:5), Mitochondrial
   H2O + NAD+ + CoA + 2,7,10,13,16,19-Docosahexenoyl Coenzyme A => H+ + NADH + Acetyl Coenzyme A + 5,8,11,14,17-Eicosapentenoyl Coenzyme A  (mitochondrion)
   Genes: ACADVL and HADHA and HADHB
   Evidence: PMID 20195903, 20490924
   Note: one cycle of beta oxidation

512. Fatty Acid Beta Oxidation (C20:5->C18:5), Mitochondrial
   H2O + NAD+ + CoA + FAD + 5,8,11,14,17-Eicosapentenoyl Coenzyme A => H+ + NADH + Acetyl Coenzyme A + FADH2 + 3,6,9,12,15-Octadecapentenoyl Coenzyme A  (mitochondrion)
   Genes: ACADVL and HADHA and HADHB
   Evidence: PMID 20195903, 20490924
   Note: one cycle of beta oxidation

513. Isomerization (C18:5), Mitochondrial
   3,6,9,12,15-Octadecapentenoyl Coenzyme A => 2,6,9,12,15-Octadecapentenoyl Coenzyme A  (mitochondrion)
   Genes: ECI1
   Note: cis-delta3->trans-delta2 isomerase

514. Fatty Acid Beta Oxidation (C18:5->C16:4), Mitochondrial
   H2O + NAD+ + CoA + 2,6,9,12,15-Octadecapentenoyl Coenzyme A => H+ + NADH + Acetyl Coenzyme A + 4,7,10,13-Hexadecatetraenoyl Coenzyme A  (mitochondrion)
   Genes: ACADVL and HADHA and HADHB
   Evidence: PMID 20195903, 20490924

515. Hydrolysis of 5, 8, 11, 14, 17-Eicosapentenoylcoa to 5, 8, 11, 14, 17-Eicosapentenoic Acid, EC 3.1.2.2
   H2O + 5,8,11,14,17-Eicosapentenoyl Coenzyme A => H+ + CoA + 5,8,11,14,17-Eicosapentenoic Acid  (mitochondrion)
   Genes: ACOT2 or ACOT7 or ACOT8 or ACOT13
   Evidence: PMID 11755680
   Note: Acyl-CoA thioesterases are a group of enzymes that catalyze the hydrolysis of acyl-CoAs to the free fatty acid and coenzyme A (CoASH), providing the potential to regulate intracellular levels of acyl-CoAs, free fatty acids and CoASH. These enzymes are localized in almost all cellular compartments such as endoplasmic reticulum, cytosol, mitochondrial and peroxisomes. Acyl-CoA thioesterases are highly regulated by peroxisome proliferator-activated receptors (PPARs), and other nutritional factors, which has led to the conclusion that they are involved in lipid metabolism. Cellular locations of th

516. Fatty Acid Beta Oxidation (C24->C22), Peroxisomal
   NAD+ + CoA + Tetracosanoyl Coenzyme A + Oxygen + H2O => H+ + NADH + Acetyl Coenzyme A + Hydrogen Peroxide + Docosanoyl Coenzyme A  (peroxisome)
   Genes: ACOX1 and EHHADH and HSD17B4 and ACAA1
   Note: one cycle of beta oxidation.this occurs in peroxisomes.the peroxisomal multifunctional enzyme acts as a catalyst for the formation of ketoacyl intermediates.

517. Fatty Acid Beta Oxidation (C22->C20), Peroxisomal
   NAD+ + CoA + Oxygen + H2O + Docosanoyl Coenzyme A => H+ + NADH + Acetyl Coenzyme A + Hydrogen Peroxide + Arachidoyl Coenzyme A  (peroxisome)
   Genes: ACOX1 and EHHADH and HSD17B4 and ACAA1
   Evidence: PMID 11124748
   Note: one cycle of peroxisomal beta oxidation

518. Acyl Coenzyme A Oxidase, EC 1.3.3.6
   Oxygen + Arachidoyl Coenzyme A => Hydrogen Peroxide + (2E)-Eicosenoyl Coenzyme A  (peroxisome)
   Genes: ACOX3 or ACOX1

519. Enoyl Coenzyme A Hydratase, EC 4.2.1.17
   H2O + (2E)-Eicosenoyl Coenzyme A => 3-Hydroxyeicosanoyl Coenzyme A  (peroxisome)
   Genes: EHHADH

520. 3-Hydroxyacyl Coenzyme A Dehydrogenase, EC 1.1.1.35, 1.1.1.211
   NAD+ + 3-Hydroxyeicosanoyl Coenzyme A => H+ + NADH + 3-Oxoeicosanoyl Coenzyme A  (peroxisome)
   Genes: EHHADH or HSD17B4

521. Acetyl Coenzyme A C-Acyltransferase, EC 2.3.1.16
   CoA + 3-Oxoeicosanoyl Coenzyme A => Acetyl Coenzyme A + Stearoyl Coenzyme A (N-C18:0 Coenzyme A)  (peroxisome)
   Genes: ACAA1 or MYO5B

522. Acyl Coenzyme A Oxidase, EC 1.3.3.6
   Oxygen + Docosanoyl Coenzyme A => Hydrogen Peroxide + (2E)-Docosenoyl Coenzyme A  (peroxisome)
   Genes: ACOX3 or ACOX1

523. Enoyl Coenzyme A Hydratase, EC 4.2.1.17
   H2O + (2E)-Docosenoyl Coenzyme A => 3-Hydroxydocosanoyl Coenzyme A  (peroxisome)
   Genes: EHHADH

524. 3-Hydroxyacyl Coenzyme A Dehydrogenase, EC 1.1.1.35, 1.1.1.211
   NAD+ + 3-Hydroxydocosanoyl Coenzyme A => H+ + NADH + 3-Oxodocosanoyl Coenzyme A  (peroxisome)
   Genes: EHHADH or HSD17B4

525. Acetyl Coenzyme A C-Acyltransferase, EC 2.3.1.16
   CoA + 3-Oxodocosanoyl Coenzyme A => Acetyl Coenzyme A + Arachidoyl Coenzyme A  (peroxisome)
   Genes: ACAA1 or MYO5B

526. Fatty Acid Beta Oxidation (C5->C5Oh), Mitochondrial
   H2O + 3-Methylbut-2-Enoyl Coenzyme A => 3-Hydroxyisovaleryl Coenzyme A  (mitochondrion)
   Note: alpha keto acid decarboxylase catalyzes leucine degradation, due to the absence of the next enzyme i.e acyl coA dehydrogenase isovaleryl coA accumulates and combines with free carnitine forming C5OH fattyl acyl carnitine.HMDB00754

527. Transport of 3-Hydroxyisovalerylcoa from Mitochondria into the Cytosol
   3-Hydroxyisovaleryl Coenzyme A [mitochondrion] <=> 3-Hydroxyisovaleryl Coenzyme A [cytosol]
   Genes: DBI
   Evidence: PMID 20511713, 11859412, 16908521, 8001684
   Note: acyl coA binding protein is localized in cytosol, nucelus, golgi, E.R., mitochondrial inter memebrane space. In mitochondria its released when the integrity of the organelle is compromised. It has wide role in lipid metabolism, also acts as a coA transporter between different cellular compartments. can transport accumulated acyl coAs from cutosol into mitochondria for beta oxidation or into cytosol for either transport into other compartemnts or for elliciting signalling cascades.

528. Fatty Acid Beta Oxidation Trans (C18:2->C16:2), Mitochondrial
   H2O + NAD+ + CoA + FAD + (6Z,9Z)-Octadecadienoyl Coenzyme A => H+ + NADH + Acetyl Coenzyme A + FADH2 + Trans7,10-Hexadecadienoyl Coenzyme A  (mitochondrion)
   Genes: ACADVL and HADHA and HADHB
   Evidence: PMID 20195903, 20490924
   Note: mitochondrial beta oxidation

529. Fatty Acid Beta Oxidation (C16:2->C16:2Oh), Mitochondrial
   H2O + FAD + Trans7,10-Hexadecadienoyl Coenzyme A => FADH2 + 3-Hydroxy Trans7,10-Hexadecadienoyl Coenzyme A  (mitochondrion)
   Genes: ACADVL and HADHA
   Evidence: PMID 21281499

530. Transport of 3-Hydroxy Trans7, 10-Hexadecadienoylcoa from Mitochondria into Cytosol
   3-Hydroxy Trans7,10-Hexadecadienoyl Coenzyme A [mitochondrion] <=> 3-Hydroxy Trans7,10-Hexadecadienoyl Coenzyme A [cytosol]
   Genes: DBI
   Evidence: PMID 20511713, 11859412, 16908521, 8001684
   Note: acyl coA binding protein is localized in cytosol, nucelus, golgi, E.R., mitochondrial inter memebrane space. In mitochondria its released when the integrity of the organelle is compromised. It has wide role in lipid metabolism, also acts as a coA transporter between different cellular compartments. can transport accumulated acyl coAs from cutosol into mitochondria for beta oxidation or into cytosol for either transport into other compartemnts or for elliciting signalling cascades.

531. Fatty Acid Beta Oxidation Trans (C16:2->C14:2), Mitochondrial
   H2O + NAD+ + CoA + FAD + Trans7,10-Hexadecadienoyl Coenzyme A => H+ + NADH + Acetyl Coenzyme A + FADH2 + Trans5,8Tetradecadienoyl Coenzyme A  (mitochondrion)
   Genes: ACADVL and HADHA and HADHB
   Evidence: PMID 20195903, 20490924
   Note: mitochondrial beta oxidation

532. Fatty Acid Beta Oxidation (C14:2->C14:2Oh), Mitochondrial
   H2O + FAD + Trans5,8Tetradecadienoyl Coenzyme A => FADH2 + 3-Hydroxy Trans5,8Tetradecadienoyl Coenzyme A  (mitochondrion)
   Genes: ACADVL and HADHA
   Evidence: PMID 21281499

533. Transport of 3-Hydroxytetradeca Dienoyl Coenzyme A from Mitochondria into Cytosol
   3-Hydroxy Trans5,8Tetradecadienoyl Coenzyme A [mitochondrion] <=> 3-Hydroxy Trans5,8Tetradecadienoyl Coenzyme A [cytosol]
   Genes: DBI
   Evidence: PMID 20511713, 11859412, 16908521, 8001684
   Note: acyl coA binding protein is localized in cytosol, nucelus, golgi, E.R., mitochondrial inter memebrane space. In mitochondria its released when the integrity of the organelle is compromised. It has wide role in lipid metabolism, also acts as a coA transporter between different cellular compartments. can transport accumulated acyl coAs from cutosol into mitochondria for beta oxidation or into cytosol for either transport into other compartemnts or for elliciting signalling cascades.

534. Fatty Acid Beta Oxidation Trans (C14:2->C12:2), Mitochondrial
   H2O + NAD+ + CoA + FAD + Trans5,8Tetradecadienoyl Coenzyme A => H+ + NADH + Acetyl Coenzyme A + FADH2 + Trans3,6Dodecadienoyl Coenzyme A  (mitochondrion)
   Genes: ACADVL and HADHA and HADHB
   Evidence: PMID 20195903, 20490924
   Note: mitochondrial beta oxidation

535. Isomerization Trans (C12:2), Mitochondrial
   Trans3,6Dodecadienoyl Coenzyme A => Trans2,6Dodecadienoyl Coenzyme A  (mitochondrion)
   Genes: ECI1
   Note: cis-delta3->trans-delta2 isomerase

536. Fatty Acid Beta Oxidation Trans (C12:2->C10:1), Mitochondrial
   H2O + NAD+ + CoA + Trans2,6Dodecadienoyl Coenzyme A => H+ + NADH + Acetyl Coenzyme A + Trans4Decenoyl Coenzyme A  (mitochondrion)
   Genes: ECHS1 and HADH and ACAA2
   Evidence: PMID 20195903, 20490924
   Note: mitochondrial beta oxidation

537. Fatty Acid Beta Oxidation Trans (C10:1->C10:2), Mitochondrial
   FAD + Trans4Decenoyl Coenzyme A => FADH2 + Cis2Trans4Decadienoyl Coenzyme A  (mitochondrion)
   Genes: ACADM
   Evidence: PMID 15337167
   Note: first cycle of mitochondrial beta oxidation.

538. Fatty Acid Beta Oxidation Trans (C10:2->C10:1), Mitochondrial
   H+ + NADPH + Cis2Trans4Decadienoyl Coenzyme A => NADP+ + 3-Decenoyl Coenzyme A  (mitochondrion)
   Genes: DECR1
   Evidence: PMID 7818482
   Note: 2,4-dienoyl coA reductase

539. Hydrolysis of Trans7, 10-Hexadecadienoylcoa to 7Z, 10Z-Hexadecadienoic Acid, EC 3.1.2.2
   H2O + Trans7,10-Hexadecadienoyl Coenzyme A => H+ + CoA + 7Z,10Z-Hexadecadienoic Acid  (mitochondrion)
   Genes: ACOT2 or ACOT7 or ACOT8 or ACOT13
   Evidence: PMID 11755680
   Note: Acyl-CoA thioesterases are a group of enzymes that catalyze the hydrolysis of acyl-CoAs to the free fatty acid and coenzyme A (CoASH), providing the potential to regulate intracellular levels of acyl-CoAs, free fatty acids and CoASH. These enzymes are localized in almost all cellular compartments such as endoplasmic reticulum, cytosol, mitochondrial and peroxisomes. Acyl-CoA thioesterases are highly regulated by peroxisome proliferator-activated receptors (PPARs), and other nutritional factors, which has led to the conclusion that they are involved in lipid metabolism. Cellular locations of th

540. Transport of Glutaryl Coenzyme A from Mitochondria into Cytosol
   Glutaryl Coenzyme A [mitochondrion] <=> Glutaryl Coenzyme A [cytosol]
   Genes: DBI
   Evidence: PMID 20511713, 11859412, 16908521, 8001684
   Note: acyl coA binding protein is localized in cytosol, nucelus, golgi, E.R., mitochondrial inter memebrane space. In mitochondria its released when the integrity of the organelle is compromised. It has wide role in lipid metabolism, also acts as a coA transporter between different cellular compartments. can transport accumulated acyl coAs from cutosol into mitochondria for beta oxidation or into cytosol for either transport into other compartemnts or for elliciting signalling cascades.

541. Transport of Isovaleryl Coenzyme A from Mitochondria into Cytosol
   Isovaleryl Coenzyme A [mitochondrion] => Isovaleryl Coenzyme A [cytosol]
   Genes: DBI
   Evidence: PMID 20511713, 11859412, 16908521, 8001684
   Note: acyl coA binding protein is localized in cytosol, nucelus, golgi, E.R., mitochondrial inter memebrane space. In mitochondria its released when the integrity of the organelle is compromised. It has wide role in lipid metabolism, also acts as a coA transporter between different cellular compartments. can transport accumulated acyl coAs from cutosol into mitochondria for beta oxidation or into cytosol for either transport into other compartemnts or for elliciting signalling cascades.

542. Activation of Suberic Acid for Formation of Suberyl Carnitine
   ATP + CoA + Suberic Acid => AMP + Diphosphate + Suberyl Coenzyme A  (cytosol)
   Note: dicarboxylic coa synthetase, origin and gene not known

543. Activation of Succinate
   ATP + CoA + Succinate => AMP + Diphosphate + Succinyl Coenzyme A  (cytosol)
   Note: dicarboxylic coa synthetase, origin and gene not known

544. Hydrolysis of Tetradecadienoyl Coenzyme A to Cis-5, 8-Tetradecadienoic Acid, EC 3.1.2.2
   H2O + Tetradecadienoyl Coenzyme A => H+ + CoA + Cia-5,8, Tetradecadienoic Acid  (cytosol)
   Note: hydrolysis of acylCoA to release the free fatty acids. One proton added to product side for mass and element balancing.

545. Hydrolysis of Fatty Acyl Coenzyme A (14:1)
   H2O + Tetradecenoyl Coenzyme A (N-C14:1) => H+ + CoA + 9E-Tetradecenoic Acid (N-C14:1)  (cytosol)
   Genes: ACOT1
   Note: Acyl-CoA thioesterases are a group of enzymes that catalyze the hydrolysis of acyl-CoAs to the free fatty acid and coenzyme A (CoASH), providing the potential to regulate intracellular levels of acyl-CoAs, free fatty acids and CoASH. Active towards fatty acyl-CoA with chain-lengths of C12-C16. (Q86TX2 - ACOT1_HUMAN)

546. Formation of 7-Hydroxy-Octanoate
   Oxygen + H+ + NADPH + Octanoate (N-C8:0) => H2O + NADP+ + 7-Hydroxy-Octanoate  (cytosol)
   Evidence: PMID 8799296, 2094705
   Note: Three new metabolites of medium-chain fatty acid oxidation, 3-, 6- and 7-hydroxyoctanoyl beta-D-glucuronide, were identified in the urine of six infants who were fed a diet enriched in medium-chain triglycerides (MCT). Glucuronides were extracted from the urine by organic solvent extraction with ethyl acetate and by solid-phase extraction on Sep-Pak C18 cartridges. The compounds of interest were also purified from the organic solvent extract by preparative one-dimensional thin-layer chromatography. Cleavage of the glucuronides was achieved by either alkaline hydrolysis or enzymatic hydrolysis 

547. Palmitoyl Coenzyme A Hydrolase, EC 3.1.2.2
   H2O + Tridecanoyl Coenzyme A => H+ + CoA + Tridecanoic Acid  (cytosol)
   Genes: ACOT7 or ACOT2 or BAAT or ACOT4 or ACOT1 or ACOT6 or LOC344967

548. Palmitoyl Coenzyme A Hydrolase, EC 3.1.2.2
   H2O + 9E-Tetradecenoyl Coenzyme A => H+ + CoA + 9E-Tetradecenoic Acid (N-C14:1)  (cytosol)
   Genes: ACOT7 or ACOT2 or BAAT or ACOT4 or ACOT1 or ACOT6 or LOC344967

549. Palmitoyl Coenzyme A Hydrolase, EC 3.1.2.2
   H2O + Cis-Myrist-7-Enoyl Coenzyme A => H+ + CoA + 7Z-Tetradecenoic Acid  (cytosol)
   Genes: ACOT7 or ACOT2 or BAAT or ACOT4 or ACOT1 or ACOT6 or LOC344967

550. Palmitoyl Coenzyme A Hydrolase, EC 3.1.2.2
   H2O + 5Z-Tetradecenoyl Coenzyme A => H+ + CoA + 5Z-Tetradecenoic Acid  (cytosol)
   Genes: ACOT7 or ACOT2 or BAAT or ACOT4 or ACOT1 or ACOT6 or LOC344967

551. Palmitoyl Coenzyme A Hydrolase, EC 3.1.2.2
   H2O + Pentadecanoyl Coenzyme A => H+ + CoA + Pentadecanoic Acid  (cytosol)
   Genes: ACOT7 or ACOT2 or BAAT or ACOT4 or ACOT1 or ACOT6 or LOC344967

552. Palmitoyl Coenzyme A Hydrolase, EC 3.1.2.2
   H2O + 7Z-Hexadecenoyl Coenzyme A => H+ + CoA + 7Z-Hexadecenoic Acid  (cytosol)
   Genes: ACOT7 or ACOT2 or BAAT or ACOT4 or ACOT1 or ACOT6 or LOC344967

553. Palmitoyl Coenzyme A Hydrolase, EC 3.1.2.2
   H2O + Heptadecanoyl Coenzyme A => H+ + CoA + Margaric Acid  (cytosol)
   Genes: ACOT7 or ACOT2 or BAAT or ACOT4 or ACOT1 or ACOT6 or LOC344967

554. Palmitoyl Coenzyme A Hydrolase, EC 3.1.2.2
   H2O + 10Z-Heptadecenoyl Coenzyme A => H+ + CoA + 10Z-Heptadecenoic Acid  (cytosol)
   Genes: ACOT7 or ACOT2 or BAAT or ACOT4 or ACOT1 or ACOT6 or LOC344967

555. Palmitoyl Coenzyme A Hydrolase, EC 3.1.2.2
   H2O + 9Z-Heptadecenoyl Coenzyme A => H+ + CoA + 9Z-Heptadecenoic Acid  (cytosol)
   Genes: ACOT7 or ACOT2 or BAAT or ACOT4 or ACOT1 or ACOT6 or LOC344967

556. Palmitoyl Coenzyme A Hydrolase, EC 3.1.2.2
   H2O + 13Z-Octadecenoyl Coenzyme A => H+ + CoA + 13Z-Octadecenoic Acid  (cytosol)
   Genes: ACOT7 or ACOT2 or BAAT or ACOT4 or ACOT1 or ACOT6 or LOC344967

557. Palmitoyl Coenzyme A Hydrolase, EC 3.1.2.2
   H2O + 9E-Octadecenoic Acid => H+ + CoA + (9E)-Octadecenoic Acid  (cytosol)
   Genes: ACOT7 or ACOT2 or BAAT or ACOT4 or ACOT1 or ACOT6 or LOC344967

558. Palmitoyl Coenzyme A Hydrolase, EC 3.1.2.2
   H2O + 7Z-Octadecenoyl Coenzyme A => H+ + CoA + 7Z-Octadecenoic Acid  (cytosol)
   Genes: ACOT7 or ACOT2 or BAAT or ACOT4 or ACOT1 or ACOT6 or LOC344967

559. Palmitoyl Coenzyme A Hydrolase, EC 3.1.2.2
   H2O + (6Z,9Z)-Octadecadienoyl Coenzyme A => H+ + CoA + Linoelaidic Acid (All Trans C18:2)  (cytosol)
   Genes: ACOT7 or ACOT2 or BAAT or ACOT4 or ACOT1 or ACOT6 or LOC344967

560. Palmitoyl Coenzyme A Hydrolase, EC 3.1.2.2
   H2O + 13Z-Eicosenoyl Coenzyme A => H+ + CoA + 13Z-Eicosenoic Acid  (cytosol)
   Genes: ACOT7 or ACOT2 or BAAT or ACOT4 or ACOT1 or ACOT6 or LOC344967

561. Palmitoyl Coenzyme A Hydrolase, EC 3.1.2.2
   H2O + 9Z-Eicosenoyl Coenzyme A => H+ + CoA + 9Z-Eicosenoic Acid  (cytosol)
   Genes: ACOT7 or ACOT2 or BAAT or ACOT4 or ACOT1 or ACOT6 or LOC344967

562. Palmitoyl Coenzyme A Hydrolase, EC 3.1.2.2
   H2O + 8Z,11Z-Eicosadienoyl Coenzyme A => H+ + CoA + 8Z,11Z-Eicosadienoic Acid  (cytosol)
   Genes: ACOT7 or ACOT2 or BAAT or ACOT4 or ACOT1 or ACOT6 or LOC344967

563. Palmitoyl Coenzyme A Hydrolase, EC 3.1.2.2
   H2O + 5Z,8Z,11Z-Eicosatrienoyl Coenzyme A => CoA + 5Z,8Z,11Z-Eicosatrienoic Acid  (cytosol)
   Genes: ACOT7 or ACOT2 or BAAT or ACOT4 or ACOT1 or ACOT6 or LOC344967

564. Palmitoyl Coenzyme A Hydrolase, EC 3.1.2.2
   H2O + 11Z-Docosenoyl Coenzyme A => H+ + CoA + 11Z-Docosenoic Acid  (cytosol)
   Genes: ACOT7 or ACOT2 or BAAT or ACOT4 or ACOT1 or ACOT6 or LOC344967

565. Palmitoyl Coenzyme A Hydrolase, EC 3.1.2.2
   H2O + Tricosanoyl Coenzyme A => H+ + CoA + Tricosanoic Acid  (cytosol)
   Genes: ACOT7 or ACOT2 or BAAT or ACOT4 or ACOT1 or ACOT6 or LOC344967

566. Palmitoyl Coenzyme A Hydrolase, EC 3.1.2.2
   H2O + 17Z-Hexacosenoyl Coenzyme A => H+ + CoA + 17Z-Hexacosenoic Acid  (cytosol)
   Genes: ACOT7 or ACOT2 or BAAT or ACOT4 or ACOT1 or ACOT6 or LOC344967

567. Palmitoyl Coenzyme A Hydrolase, EC 3.1.2.2
   H2O + Stearidonoyl Coenzyme A => H+ + CoA + Stearidonic Acid C18:4, N-3  (cytosol)
   Genes: ACOT7 or ACOT2 or BAAT or ACOT4 or ACOT1 or ACOT6 or LOC344967

568. Long-Chain-Fatty-Acid---Coa Ligase, EC 6.2.1.3
   8 H+ + ATP + CoA + Stearidonic Acid C18:4, N-3 => AMP + Diphosphate + Stearoyl Coenzyme A (N-C18:0 Coenzyme A)  (cytosol)
   Genes: ACSL4 or ACSL3 or ACSBG2 or SLC27A2 or ACSL1 or ACSL6 or ACSL5
   Evidence: PMID 8584017

569. Palmitoyl Coenzyme A Hydrolase, EC 3.1.2.2
   H2O + Eicosa-5,8,11,14,17-All-Cis-Pentaenoyl Coenzyme A => H+ + CoA + Timnodonic Acid C20:5, N-3  (cytosol)
   Genes: ACOT7 or ACOT2 or BAAT or ACOT4 or ACOT1 or ACOT6 or LOC344967

570. Palmitoyl Coenzyme A Hydrolase, EC 3.1.2.2
   H2O + (9Z,12Z,15Z,18Z,21Z)-Tetracosapentaenoyl Coenzyme A => H+ + CoA + 9Z,12Z,15Z,18Z,21Z-Tetracosapentaenoic Acid  (cytosol)
   Genes: ACOT7 or ACOT2 or BAAT or ACOT4 or ACOT1 or ACOT6 or LOC344967

571. Palmitoyl Coenzyme A Hydrolase, EC 3.1.2.2
   H2O + Tetracosa-6,9,12,15,18,21-All-Cis-Hexaenoyl Coenzyme A => H+ + CoA + 6Z,9Z,12Z,15Z,18Z,21Z-Tetracosahexaenoic Acid  (cytosol)
   Genes: ACOT7 or ACOT2 or BAAT or ACOT4 or ACOT1 or ACOT6 or LOC344967

572. Palmitoyl Coenzyme A Hydrolase, EC 3.1.2.2
   H2O + 11Z,14Z,17Z-Eicosatrienoyl Coenzyme A => H+ + CoA + 11Z,14Z,17Z-Eicosatrienoic Acid  (cytosol)
   Genes: ACOT7 or ACOT2 or BAAT or ACOT4 or ACOT1 or ACOT6 or LOC344967

573. Palmitoyl Coenzyme A Hydrolase, EC 3.1.2.2
   H2O + 13Z,16Z,19Z-Docosatrienoyl Coenzyme A => H+ + CoA + 13Z,16Z,19Z-Docosatrienoic Acid  (cytosol)
   Genes: ACOT7 or ACOT2 or BAAT or ACOT4 or ACOT1 or ACOT6 or LOC344967

574. Palmitoyl Coenzyme A Hydrolase, EC 3.1.2.2
   H2O + Linoleic Coenzyme A => H+ + CoA + Linoleate  (cytosol)
   Genes: ACOT7 or ACOT2 or BAAT or ACOT4 or ACOT1 or ACOT6 or LOC344967

575. Formation of 9 (10)-Epome, EC 1.14.14.1
   Oxygen + H+ + NADPH + Linoleate => H2O + NADP+ + 9,10-Epoxyoctadecenoic acid (9(10)-EpOME)  (cytosol)
   Genes: CYP2D6
   Evidence: PMID 21962087
   Note: smiley solution for gap filling

576. Palmitoyl Coenzyme A Hydrolase, EC 3.1.2.2
   H2O + Gamma-Linolenoyl Coenzyme A => H+ + CoA + Gamma-Linolenate  (cytosol)
   Genes: ACOT7 or ACOT2 or BAAT or ACOT4 or ACOT1 or ACOT6 or LOC344967

577. Palmitoyl Coenzyme A Hydrolase, EC 3.1.2.2
   H2O + Arachidonoyl Coenzyme A => H+ + CoA + Arachidonate  (cytosol)
   Genes: ACOT7 or ACOT2 or BAAT or ACOT4 or ACOT1 or ACOT6 or LOC344967

578. Palmitoyl Coenzyme A Hydrolase, EC 3.1.2.2
   H2O + Adrenoyl Coenzyme A => H+ + CoA + Adrenic Acid  (cytosol)
   Genes: ACOT7 or ACOT2 or BAAT or ACOT4 or ACOT1 or ACOT6 or LOC344967

579. Palmitoyl Coenzyme A Hydrolase, EC 3.1.2.2
   H2O + (9Z,12Z,15Z,18Z)-Tetracosatetraenoyl Coenzyme A => H+ + CoA + 9Z,12Z,15Z,18Z-Tetracosatetraenoic Acid  (cytosol)
   Genes: ACOT7 or ACOT2 or BAAT or ACOT4 or ACOT1 or ACOT6 or LOC344967

580. Palmitoyl Coenzyme A Hydrolase, EC 3.1.2.2
   H2O + Tetracosa-6,9,12,15,18-All-Cis-Pentaenoyl Coenzyme A => H+ + CoA + 6Z,9Z,12Z,15Z,18Z-Tetracosapentaenoic Acid  (cytosol)
   Genes: ACOT7 or ACOT2 or BAAT or ACOT4 or ACOT1 or ACOT6 or LOC344967

581. Palmitoyl Coenzyme A Hydrolase, EC 3.1.2.2
   H2O + (4Z,7Z,10Z,13Z,16Z)-Docosapentaenoyl Coenzyme A => H+ + CoA + (4Z,7Z,10Z,13Z,16Z)-Docosa-4,7,10,13,16-Pentaenoic Acid  (cytosol)
   Genes: ACOT7 or ACOT2 or BAAT or ACOT4 or ACOT1 or ACOT6 or LOC344967

582. Palmitoyl Coenzyme A Hydrolase, EC 3.1.2.2
   H2O + 13Z,16Z-Docosadienoyl Coenzyme A => H+ + CoA + 13Z,16Z-Docosadienoic Acid  (cytosol)
   Genes: ACOT7 or ACOT2 or BAAT or ACOT4 or ACOT1 or ACOT6 or LOC344967

583. HMR 3053
   11 NAD+ + 11 CoA + 7 Oxygen + 11 H2O + 12Z,15Z,18Z,21Z-Tetracosatetraenoyl Coenzyme A => 11 H+ + 11 NADH + 12 Acetyl Coenzyme A + 7 Hydrogen Peroxide  (peroxisome)

584. HMR 3054, EC 2.3.1.7
   11 NAD+ + 11 CoA + 6 Oxygen + 11 H2O + (9Z,12Z,15Z,18Z,21Z)-Tetracosapentaenoyl Coenzyme A => 11 H+ + 11 NADH + 12 Acetyl Coenzyme A + 6 Hydrogen Peroxide  (peroxisome)

585. HMR 3055
   11 NAD+ + 11 CoA + 11 Oxygen + 11 H2O + (9Z,12Z,15Z,18Z)-Tetracosatetraenoyl Coenzyme A => 3 H+ + 11 NADH + 12 Acetyl Coenzyme A + 11 Hydrogen Peroxide  (peroxisome)

586. HMR 3056, EC 2.3.1.7
   10 NAD+ + 10 CoA + 10 Oxygen + 10 H2O + Tricosanoyl Coenzyme A => 10 H+ + 10 NADH + 10 Acetyl Coenzyme A + 10 Hydrogen Peroxide + Propanoyl Coenzyme A  (peroxisome)
   Evidence: PMID 16756494

587. Acyl Coenzyme A Oxidase, EC 1.3.3.6
   Oxygen + Hexacosanoyl Coenzyme A => Hydrogen Peroxide + (2E)-Hexacosenoyl Coenzyme A  (peroxisome)
   Genes: ACOX3 or ACOX1
   Evidence: PMID 7876265, 17458872

588. Enoyl Coenzyme A Hydratase, EC 4.2.1.17
   H2O + (2E)-Hexacosenoyl Coenzyme A => 3-Hydroxyhexacosanoyl Coenzyme A  (peroxisome)
   Genes: EHHADH
   Evidence: PMID 16385454, 8902629, 9089413

589. 3-Hydroxyacyl Coenzyme A Dehydrogenase, EC 1.1.1.35, 1.1.1.211
   NAD+ + 3-Hydroxyhexacosanoyl Coenzyme A => H+ + NADH + 3-Oxohexacosyl Coenzyme A  (peroxisome)
   Genes: EHHADH or HSD17B4
   Evidence: PMID 16385454, 8902629, 9089413

590. Acyl Coenzyme A Oxidase, EC 1.3.3.6
   Tetracosanoyl Coenzyme A + Oxygen => Hydrogen Peroxide + (2E)-Tetracosenoyl Coenzyme A  (peroxisome)
   Genes: ACOX3 or ACOX1

591. Enoyl Coenzyme A Hydratase, EC 4.2.1.17
   H2O + (2E)-Tetracosenoyl Coenzyme A => 3-Hydroxytetracosanoyl Coenzyme A  (peroxisome)
   Genes: EHHADH

592. 3-Hydroxyacyl Coenzyme A Dehydrogenase, EC 1.1.1.35, 1.1.1.211
   NAD+ + 3-Hydroxytetracosanoyl Coenzyme A => H+ + NADH + 3-Oxotetracosanoyl Coenzyme A  (peroxisome)
   Genes: EHHADH or HSD17B4

593. Acetyl Coenzyme A C-Acyltransferase, EC 2.3.1.16
   CoA + 3-Oxotetracosanoyl Coenzyme A => Acetyl Coenzyme A + Docosanoyl Coenzyme A  (peroxisome)
   Genes: ACAA1 or MYO5B

594. Enoyl Coenzyme A Hydratase, EC 4.2.1.17
   H2O + (2E)-Octadecenoyl Coenzyme A => 3-Hydroxyoctadecanoyl Coenzyme A  (peroxisome)
   Genes: EHHADH

595. 3-Hydroxyacyl Coenzyme A Dehydrogenase, EC 1.1.1.35, 1.1.1.211
   NAD+ + 3-Hydroxyoctadecanoyl Coenzyme A => H+ + NADH + 3-Oxooctadecanoyl Coenzyme A  (peroxisome)
   Genes: EHHADH or HSD17B4

596. Medium-Chain Acyl Coenzyme A Dehydrogenase, EC 1.3.8.7, 1.3.8.8, 1.3.8.9, 1.3.99.-
   FAD + Docosanoyl Coenzyme A => FADH2 + (2E)-Docosenoyl Coenzyme A  (mitochondrion)
   Genes: ACADVL or ACADL or ACADM or ACAD9

597. Enoyl Coenzyme A Hydratase, EC 4.2.1.17
   H2O + (2E)-Docosenoyl Coenzyme A => 3-Hydroxydocosanoyl Coenzyme A  (mitochondrion)
   Genes: HADHA or ECHS1

598. 3-Hydroxyacyl Coenzyme A Dehydrogenase, EC 1.1.1.35, 1.1.1.211
   NAD+ + 3-Hydroxydocosanoyl Coenzyme A => H+ + NADH + 3-Oxodocosanoyl Coenzyme A  (mitochondrion)
   Genes: HSD17B10 or HADHA or HADH

599. Acetyl Coenzyme A C-Acyltransferase, EC 2.3.1.16, 1.1.1.211
   CoA + 3-Oxodocosanoyl Coenzyme A => Acetyl Coenzyme A + Arachidoyl Coenzyme A  (mitochondrion)
   Genes: HADHA or HADHB or ACAA2

600. Beta Oxidation of Long Chain Fatty Acid, EC 4.2.1.74
   H2O + NAD+ + CoA + FAD + Arachidoyl Coenzyme A => H+ + NADH + Acetyl Coenzyme A + FADH2 + Stearoyl Coenzyme A (N-C18:0 Coenzyme A)  (mitochondrion)
   Genes: ACADS or ACADM
   Note: c20:0 -> c18:0 4 step FAO lumped also includes EC 1.1.1.35, 1.1.1.211, 1.3.3.6, 4.2.1.17, 4.2.1.74 NJ

601. Beta Oxidation of Long Chain Fatty Acid, EC 1.3.99.3
   H2O + NAD+ + CoA + FAD + Stearoyl Coenzyme A (N-C18:0 Coenzyme A) => H+ + NADH + Acetyl Coenzyme A + FADH2 + Palmitoyl Coenzyme A (N-C16:0 Coenzyme A)  (mitochondrion)
   Genes: ACADM or ACADM or ACADS or ACADS
   Evidence: PMID 2565344, 3035565
   Note: TV Other enzymes: 1.3.3.6, 4.2.1.74, 4.2.1.17, 1.1.1.35, 1.1.1.211

602. Beta Oxidation of Long Chain Fatty Acid, EC 1.3.99.3
   7 H2O + 7 NAD+ + 7 CoA + 7 FAD + Palmitoyl Coenzyme A (N-C16:0 Coenzyme A) => 7 H+ + 7 NADH + 8 Acetyl Coenzyme A + 7 FADH2  (mitochondrion)
   Genes: ACADM or ACADS
   Evidence: PMID 2565344, 3035565
   Note: TV Other enzymes: 1.3.3.6, 4.2.1.74, 4.2.1.17, 1.1.1.35, 1.1.1.211

603. Beta Oxidation of Long Chain Fatty Acid, EC 4.2.1.74
   4 H2O + 4 NAD+ + 4 CoA + 4 FAD + Palmitoyl Coenzyme A (N-C16:0 Coenzyme A) => 4 H+ + 4 NADH + 4 Acetyl Coenzyme A + 4 FADH2 + Octanoyl Coenzyme A (N-C8:0 Coenzyme A)  (mitochondrion)
   Genes: ACADS or ACADM
   Note: _4 rounds of beta ox c16:0 -> c8:0, 4 step FAO lumped for 2 rounds  also includes EC 1.1.1.35, 1.1.1.211, 1.3.3.6, 4.2.1.17, 4.2.1.74 NJ

604. Palmitoyl Coenzyme A:Oxygen 2-Oxidoreductase, EC 1.3.99.3
   Palmitoyl Coenzyme A (N-C16:0 Coenzyme A) + Ubiquinone-10 => Trans-Hexadec-2-Enoyl Coenzyme A + Ubiquinol-10  (mitochondrion)
   Genes: ACADVL or ACOX3 or ACADL or ACADM or ACOX1
   Evidence: PMID 17603022, 1774065, 3597357, 6240978, 7876265

605. Fatty Acid Beta Oxidation (C16->C16Oh), Mitochondrial
   H2O + FAD + Palmitoyl Coenzyme A (N-C16:0 Coenzyme A) => FADH2 + 3-Hydroxyhexadecanoyl Coenzyme A  (mitochondrion)
   Genes: ACADVL and HADHA
   Evidence: PMID 9510849

606. Transport of 3-Hydroxyhexadecanoylcoa from Mitochondria into the Cytosol
   3-Hydroxyhexadecanoyl Coenzyme A [mitochondrion] <=> 3-Hydroxyhexadecanoyl Coenzyme A [cytosol]
   Genes: DBI
   Evidence: PMID 20511713, 11859412, 16908521, 8001684
   Note: acyl coA binding protein is localized in cytosol, nucelus, golgi, E.R., mitochondrial inter memebrane space. In mitochondria its released when the integrity of the organelle is compromised. It has wide role in lipid metabolism, also acts as a coA transporter between different cellular compartments. can transport accumulated acyl coAs from cutosol into mitochondria for beta oxidation or into cytosol for either transport into other compartemnts or for elliciting signalling cascades.

607. Fatty Acid Beta Oxidation (C18->C18Oh), Mitochondrial
   H2O + FAD + Stearoyl Coenzyme A (N-C18:0 Coenzyme A) => FADH2 + (S)-3-Hydroxyoctadecanoyl Coenzyme A  (mitochondrion)
   Genes: ACADVL and HADHA
   Evidence: PMID 11751554

608. Transport of (S)-3-Hydroxyoctadecanoyl Coenzyme A from Mitochondria into the Cytosol
   (S)-3-Hydroxyoctadecanoyl Coenzyme A [mitochondrion] <=> (S)-3-Hydroxyoctadecanoyl Coenzyme A [cytosol]
   Genes: DBI
   Evidence: PMID 20511713, 11859412, 16908521, 8001684
   Note: acyl coA binding protein is localized in cytosol, nucelus, golgi, E.R., mitochondrial inter memebrane space. In mitochondria its released when the integrity of the organelle is compromised. It has wide role in lipid metabolism, also acts as a coA transporter between different cellular compartments. can transport accumulated acyl coAs from cutosol into mitochondria for beta oxidation or into cytosol for either transport into other compartemnts or for elliciting signalling cascades.

609. Medium-Chain Acyl Coenzyme A Dehydrogenase, EC 1.3.8.7, 1.3.8.8, 1.3.8.9, 1.3.99.-
   FAD + Stearoyl Coenzyme A (N-C18:0 Coenzyme A) => FADH2 + (2E)-Octadecenoyl Coenzyme A  (mitochondrion)
   Genes: ACADVL or ACADL or ACADM or ACAD9

610. Beta Oxidation Fatty Acid, EC 4.2.1.74
   5 H2O + 5 NAD+ + 5 CoA + 4 FAD + (2E)-Octadecenoyl Coenzyme A => 5 H+ + 5 NADH + 5 Acetyl Coenzyme A + 4 FADH2 + Octanoyl Coenzyme A (N-C8:0 Coenzyme A)  (mitochondrion)
   Genes: ACADS or ACADM
   Note: _5 rounds of beta ox, 1 loss of degree of unsat -> 4 fad oxidized c18:1 -> c8:0 4 step FAO lumped for 2 rounds  also includes EC 1.1.1.35, 1.1.1.211, 1.3.3.6, 4.2.1.17, 4.2.1.74 NJ

611. Enoyl Coenzyme A Hydratase, EC 4.2.1.17
   H2O + (2E)-Octadecenoyl Coenzyme A => 3-Hydroxyoctadecanoyl Coenzyme A  (mitochondrion)
   Genes: HADHA or ECHS1

612. 3-Hydroxyacyl Coenzyme A Dehydrogenase, EC 1.1.1.35, 1.1.1.211
   NAD+ + 3-Hydroxyoctadecanoyl Coenzyme A => H+ + NADH + 3-Oxooctadecanoyl Coenzyme A  (mitochondrion)
   Genes: HSD17B10 or HADHA or HADH

613. Medium-Chain Acyl Coenzyme A Dehydrogenase, EC 1.3.8.7, 1.3.8.8, 1.3.8.9, 1.3.99.-
   FAD + Arachidoyl Coenzyme A => FADH2 + (2E)-Eicosenoyl Coenzyme A  (mitochondrion)
   Genes: ACADVL or ACADL or ACADM or ACAD9

614. Enoyl Coenzyme A Hydratase, EC 4.2.1.17
   H2O + (2E)-Eicosenoyl Coenzyme A => 3-Hydroxyeicosanoyl Coenzyme A  (mitochondrion)
   Genes: HADHA or ECHS1

615. 3-Hydroxyacyl Coenzyme A Dehydrogenase, EC 1.1.1.35, 1.1.1.211
   NAD+ + 3-Hydroxyeicosanoyl Coenzyme A => H+ + NADH + 3-Oxoeicosanoyl Coenzyme A  (mitochondrion)
   Genes: HSD17B10 or HADHA or HADH

616. Acetyl Coenzyme A C-Acyltransferase, EC 2.3.1.16, 1.1.1.211
   CoA + 3-Oxoeicosanoyl Coenzyme A => Acetyl Coenzyme A + Stearoyl Coenzyme A (N-C18:0 Coenzyme A)  (mitochondrion)
   Genes: HADHA or HADHB or ACAA2

617. Medium-Chain Acyl Coenzyme A Dehydrogenase, EC 1.3.8.7, 1.3.8.8, 1.3.8.9, 1.3.99.-
   FAD + Myristoyl Coenzyme A => FADH2 + (2E)-Tetradecenoyl Coenzyme A  (mitochondrion)
   Genes: ACADVL or ACADL or ACADM or ACAD9
   Evidence: PMID 13295225, 1540149

618. Medium-Chain Acyl Coenzyme A Dehydrogenase, EC 1.3.8.7, 1.3.8.8, 1.3.8.9, 1.3.99.-
   FAD + Heneicosanoyl Coenzyme A => FADH2 + (2E)-Heneicosenoyl Coenzyme A  (mitochondrion)
   Genes: ACADVL or ACADL or ACADM or ACAD9

619. Enoyl Coenzyme A Hydratase, EC 4.2.1.17
   H2O + (2E)-Heneicosenoyl Coenzyme A => 3-Hydroxyheneicosanoyl Coenzyme A  (mitochondrion)
   Genes: HADHA or ECHS1

620. 3-Hydroxyacyl Coenzyme A Dehydrogenase, EC 1.1.1.35, 1.1.1.211
   NAD+ + 3-Hydroxyheneicosanoyl Coenzyme A => H+ + NADH + 3-Oxoheneicosanoyl Coenzyme A  (mitochondrion)
   Genes: HSD17B10 or HADHA or HADH

621. Acetyl Coenzyme A C-Acyltransferase, EC 2.3.1.16, 1.1.1.211
   CoA + 3-Oxoheneicosanoyl Coenzyme A => Acetyl Coenzyme A + Nonadecanoyl Coenzyme A  (mitochondrion)
   Genes: HADHA or HADHB or ACAA2

622. Medium-Chain Acyl Coenzyme A Dehydrogenase, EC 1.3.8.7, 1.3.8.8, 1.3.8.9, 1.3.99.-
   FAD + Nonadecanoyl Coenzyme A => FADH2 + (2E)-Nonadecenoyl Coenzyme A  (mitochondrion)
   Genes: ACADVL or ACADL or ACADM or ACAD9

623. Enoyl Coenzyme A Hydratase, EC 4.2.1.17
   H2O + (2E)-Nonadecenoyl Coenzyme A => 3-Hydroxynonadecanoyl Coenzyme A  (mitochondrion)
   Genes: HADHA or ECHS1

624. 3-Hydroxyacyl Coenzyme A Dehydrogenase, EC 1.1.1.35, 1.1.1.211
   NAD+ + 3-Hydroxynonadecanoyl Coenzyme A => H+ + NADH + 3-Oxononadecanoyl Coenzyme A  (mitochondrion)
   Genes: HSD17B10 or HADHA or HADH

625. Acetyl Coenzyme A C-Acyltransferase, EC 2.3.1.16, 1.1.1.211
   CoA + 3-Oxononadecanoyl Coenzyme A => Acetyl Coenzyme A + Heptadecanoyl Coenzyme A  (mitochondrion)
   Genes: HADHA or HADHB or ACAA2

626. Beta Oxidation of Long Chain Fatty Acid (Odd Chain), EC 1.3.99.3
   7 H2O + 7 NAD+ + 7 CoA + 7 FAD + Heptadecanoyl Coenzyme A => 7 H+ + 7 NADH + 7 Acetyl Coenzyme A + Propanoyl Coenzyme A + 7 FADH2  (mitochondrion)
   Genes: ACADM
   Evidence: PMID 2565344
   Note: by extension from even chain lumped FAO - should double-check stoich in future NJ